One subsystem of ecModel_batch_curated (Yeast-Species-GEMs, ec_yHMPu5000034710_Kluyveromyces_dobzhanskii_GEM), a genome-scale metabolic model of an organism that the file does not name: 15 reactions and 10 genes.

- ATP + H+ + sulphate + 0.00018643 prot_A0A0A8L6D4 → 5'-adenylyl sulfate + diphosphate in the cytoplasm. sulfate adenylyltransferase (No1), encoded by A0A0A8L6D4_9SACH.
- H+ + NADPH + TRX1 disulphide → pmet_r_1038 in the cytoplasm. thioredoxin reductase (NADPH) (arm), encoded by (A0A0A8LA09_9SACH and A0A0A8L9B0_9SACH) or A0A0A8LA09_9SACH.
- 8.3417e-06 prot_A0A0A8L9B0 + pmet_r_1038 + 8.3417e-06 prot_A0A0A8LA09 → NADP(+) + TRX1 in the cytoplasm. thioredoxin reductase (NADPH) (No1), encoded by A0A0A8LA09_9SACH and A0A0A8L9B0_9SACH.
- pmet_r_1038 + 8.3417e-06 prot_A0A0A8LA09 → NADP(+) + TRX1 in the cytoplasm. thioredoxin reductase (NADPH) (No2), encoded by A0A0A8LA09_9SACH.
- H+ + NADPH + TRX1 disulphide → pmet_r_1039 in the mitochondrion. thioredoxin reductase (NADPH) (arm), encoded by (A0A0A8L9R8_9SACH and A0A0A8LA09_9SACH) or (A0A0A8L9R8_9SACH and A0A0A8L7Z4_9SACH).
- 8.3417e-06 prot_A0A0A8LA09 [cytoplasm] + pmet_r_1039 [mitochondrion] + 8.3417e-06 prot_A0A0A8L9R8 [cytoplasm] → NADP(+) [mitochondrion] + TRX1 [mitochondrion]. thioredoxin reductase (NADPH) (No1), encoded by A0A0A8L9R8_9SACH and A0A0A8LA09_9SACH.
- 3.0864e-07 prot_A0A0A8L7Z4 [cytoplasm] + pmet_r_1039 [mitochondrion] + 3.0864e-07 prot_A0A0A8L9R8 [cytoplasm] → NADP(+) [mitochondrion] + TRX1 [mitochondrion]. thioredoxin reductase (NADPH) (No2), encoded by A0A0A8L9R8_9SACH and A0A0A8L7Z4_9SACH.
- 5-methyltetrahydropteroyltri-L-glutamic acid + L-homocysteine → L-methionine + tetrahydropteroyltri-L-glutamic acid in the cytoplasm. 5-methyltetrahydropteroyltriglutamate-homocysteine S-methyltransferase (EC 2.1.1.14), encoded by A0A0A8L7G5_9SACH.
- ATP + L-methionine + tRNA(Met) → AMP + diphosphate + Met-tRNA(Met) in the cytoplasm. methionyl-tRNA synthetase (EC 6.1.1.10), encoded by A0A0A8L156_9SACH.
- H2O + L-cystathionine → ammonium + L-homocysteine + pyruvate in the cytoplasm. cystathionine b-lyase (EC 4.4.1.8), encoded by A0A0A8L373_9SACH.
- 5-methyltetrahydrofolate + L-homocysteine → H+ + L-methionine + THF in the cytoplasm. methionine synthase (EC 2.1.1.14), encoded by A0A0A8L7G5_9SACH.
- H2O + L-cystathionine → 2-oxobutanoate + ammonium + L-cysteine in the cytoplasm. cystathionine g-lyase (EC 4.4.1.1), encoded by A0A0A8LBZ7_9SACH.
- L-cysteine + O-acetyl-L-homoserine → acetate + H+ + L-cystathionine in the cytoplasm. cystathionine gamma-synthase (EC 2.5.1.48), encoded by A0A0A8L265_9SACH.
- H+ + L-cystathionine + succinate → L-cysteine + O-succinyl-L-homoserine in the cytoplasm. O-succinylhomoserine lyase (L-cysteine) (reversible) (EC 4.4.1.1), encoded by A0A0A8L265_9SACH or A0A0A8LBZ7_9SACH.
- L-cysteine + O-succinyl-L-homoserine → H+ + L-cystathionine + succinate in the cytoplasm. O-succinylhomoserine lyase (L-cysteine) (EC 4.4.1.1), encoded by A0A0A8L265_9SACH or A0A0A8LBZ7_9SACH.

Subsystem: Selenocompound metabolism